De Novo Triacylglycerol Biosynthesis TG(i-20:0/16:0/10:0) (SMP0039982, PW040886)

Organism: Homo sapiens
Category: Metabolic

Description
A triglyceride (TG, triacylglycerol, TAG, or triacylglyceride) is an ester derived from glycerol and three fatty acids. Triglycerides are the main constituents of body fat in humans and other animals, as well as vegetable fat. They are also present in the blood to enable the bidirectional transference of adipose fat and blood glucose from the liver, and are a major component of human skin oils. (Wikipedia) De novo biosynthesis of triglycerides is also known as the phosphatidic acid pathway, and it is mainly associated with the liver and adipose tissue. All membrane-localized enzymes are coloured dark green in the image. First, dihydroxyacetone phosphate (or glycerone phosphate) from glycolysis is used by the cytosolic enzyme glycerol-3-phosphate dehydrogenase [NAD(+)] to synthesize sn-glycerol 3-phosphate. Second, the mitochondrial outer membrane enzyme glycerol-3-phosphate acyltransferase esterifies an acyl-group to the sn-1 position of sn-glycerol 3-phosphate to form 1-acyl-sn-glycerol 3-phosphate (lysophosphatidic acid or LPA). The next three steps are localized to the endoplasmic reticulum membrane. The enzyme 1-acyl-sn-glycerol-3-phosphate acyltransferase converts LPA into phosphatidic acid (1,2-diacyl-sn-glycerol 3-phosphate) by esterifying an acyl-group to the sn-2 position of the glycerol backbone. Next, magnesium-dependent phosphatidate phosphatase catalyzes the conversion of phosphatidic acid into diacylglycerol. Last, the enzyme diacylglycerol O-acyltransferase synthesizes triacylglycerol from diacylglycerol and a fatty acyl-CoA.

Reactions and transport
1. NADH + Dihydroxyacetone phosphate + Hydrogen Ion => NAD + Glycerol 3-phosphate; catalyst: Glycerol-3-phosphate dehydrogenase [NAD(+)], cytoplasmic (GPD1)
2. Isoeicosanoyl-CoA + Glycerol 3-phosphate => Coenzyme A + LPA(i-20:0/0:0); catalyst: Glycerol-3-phosphate acyltransferase 1, mitochondrial (GPAM)
3. LPA(i-20:0/0:0) + Palmityl-CoA => Coenzyme A + PA(i-20:0/16:0); catalyst: 1-acyl-sn-glycerol-3-phosphate acyltransferase alpha (AGPAT1)
4. PA(i-20:0/16:0) + Water => DG(i-20:0/16:0/0:0) + Phosphate; catalyst: Phosphatidate phosphatase LPIN1 (LPIN1)
5. DG(i-20:0/16:0/0:0) + Decanoyl-CoA => Coenzyme A + TG(i-20:0/16:0/10:0); catalyst: Diacylglycerol O-acyltransferase 1 (DGAT1)

Linked pathways
Glycolysis via Dihydroxyacetone phosphate

Proteins
Glycerol-3-phosphate acyltransferase 1, mitochondrial (GPAM, Q9HCL2); Glycerol-3-phosphate dehydrogenase [NAD(+)], cytoplasmic (GPD1, P21695); 1-acyl-sn-glycerol-3-phosphate acyltransferase alpha (AGPAT1, Q99943); Diacylglycerol O-acyltransferase 1 (DGAT1, O75907); Phosphatidate phosphatase LPIN1 (LPIN1, Q14693)

Metabolites
Coenzyme A; DG(i-20:0/16:0/0:0); Decanoyl-CoA; Dihydroxyacetone phosphate; Glycerol 3-phosphate; Hydrogen Ion; Isoeicosanoyl-CoA; LPA(i-20:0/0:0); NAD; NADH; PA(i-20:0/16:0); Palmityl-CoA; Phosphate; TG(i-20:0/16:0/10:0); Water

References
PMID 18238778, PMID 21873652, PMID 16214399, PMID 8944226, PMID 24549054, PMID 7772607, PMID 14702039, PMID 17974005